Ascorbate and aldarate metabolism in Pseudomonas aeruginosa 2192
Subsystem of AGORA2 Pseudomonas aeruginosa 2192, a genome-scale metabolic model of Pseudomonas aeruginosa 2192, version 2.01. It holds 3 reactions and 6 genes.
Reactions are grouped by the subsystem they have in other AGORA2 strains.

- 2-Dehydro-3-deoxy-L-pentonate → 2,5-Dioxopentanoate + H2O in the cytoplasm. 2-Dehydro-3-deoxy-L-arabinonate hydro-lyase (EC 4.2.1.43), encoded by PA2G_RS19475 or WP_003096890.1 or PA2G_RS19470. MetaNetX MNXR7131.
- 2,5-diketo-D-gluconate + H+ + NADPH ⇌ 5-Dehydro-D-gluconate + NADP+ in the cytoplasm. 2,5-diketo-D-gluconate reductase (NADPH), encoded by WP_004349779.1.
- D-Galactarate → 5-Dehydro-4-deoxy-D-glucarate + H2O in the cytoplasm. galactarate dehydratase (EC 4.2.1.42), encoded by WP_004352414.1 or PA2G_RS24500. MetaNetX MNXR2498.

Genes: PA2G_RS19475, WP_003096890.1, PA2G_RS19470, WP_004349779.1, WP_004352414.1, PA2G_RS24500